Tepidimicrobiaceae_MAG_06_testmultiplegenomes (TheMEMOLab/SalmonMicrobialGenomeAtlas_SMGA): Alanine, aspartate and glutamate metabolism
Organism: an organism or community that the file does not name
9 reactions and 11 genes.
The model file names no subsystems; reactions are grouped by the subsystem or pathway that their identifiers have in BiGG, VMH, KEGG or MetaCyc, so a group may be only a fragment of its pathway.

1. Carbon dioxide ammonia ligase ADP forming carbamate phosphorylating, EC 6.3.4.16, 6.3.4.16-
   2 ATP + H2O + Ammonium + CO2 => 3 H+ + 2 ADP + Phosphate + Carbamoyl phosphate  (cytosol)
   Genes: Tepidimicrobiaceae_MAG_06__testmultiplegenomes.RAST.CDS.1193

2. L glutamate NAD plus oxidoreductase deaminating, EC 1.4.1.2, 1.4.1.3, 1.4.1.4
   H2O + NAD+ + L-Glutamate <=> H+ + Ammonium + NADH + 2-Oxoglutarate  (cytosol)
   Genes: Tepidimicrobiaceae_MAG_06__testmultiplegenomes.RAST.CDS.240

3. L Alanine 2 oxoglutarate aminotransferase, EC 2.6.1.2
   2-Oxoglutarate + L-Alanine <=> Pyruvate + L-Glutamate  (cytosol)
   Genes: Tepidimicrobiaceae_MAG_06__testmultiplegenomes.RAST.CDS.1997

4. L Glutamate ammonia ligase ADP forming, EC 6.3.1.2
   ATP + Ammonium + L-Glutamate => H+ + ADP + Phosphate + L-Glutamine  (cytosol)
   Genes: Tepidimicrobiaceae_MAG_06__testmultiplegenomes.RAST.CDS.794

5. L glutamine D fructose 6 phosphate isomerase deaminating, EC 2.6.1.16
   L-Glutamine + D-Fructose 6-phosphate <=> L-Glutamate + D-Glucosamine 6-phosphate  (cytosol)
   Genes: Tepidimicrobiaceae_MAG_06__testmultiplegenomes.RAST.CDS.390

6. L Aspartate 2 oxoglutarate aminotransferase, EC 2.6.1.1
   2-Oxoglutarate + L-Aspartate <=> Oxaloacetate + L-Glutamate  (cytosol)
   Genes: Tepidimicrobiaceae_MAG_06__testmultiplegenomes.RAST.CDS.1609 or (Tepidimicrobiaceae_MAG_06__testmultiplegenomes.RAST.CDS.1600 or Tepidimicrobiaceae_MAG_06__testmultiplegenomes.RAST.CDS.1407)

7. L aspartate ammonia ligase AMP forming, EC 6.3.1.1, 6.3.5.4
   ATP + Ammonium + L-Aspartate => 2 H+ + Diphosphate + AMP + L-Asparagine  (cytosol)
   Genes: Tepidimicrobiaceae_MAG_06__testmultiplegenomes.RAST.CDS.1045

8. L Asparagine amidohydrolase, EC 3.5.1.1, 3.5.1.38
   H2O + L-Asparagine => Ammonium + L-Aspartate  (cytosol)
   Genes: Tepidimicrobiaceae_MAG_06__testmultiplegenomes.RAST.CDS.157

9. aspartate racemase, EC 5.1.1.13
   L-Aspartate <=> D-Aspartate  (cytosol)
   Genes: Tepidimicrobiaceae_MAG_06__testmultiplegenomes.RAST.CDS.430

Genes: Tepidimicrobiaceae_MAG_06__testmultiplegenomes.RAST.CDS.1193, Tepidimicrobiaceae_MAG_06__testmultiplegenomes.RAST.CDS.240, Tepidimicrobiaceae_MAG_06__testmultiplegenomes.RAST.CDS.794, Tepidimicrobiaceae_MAG_06__testmultiplegenomes.RAST.CDS.1997, Tepidimicrobiaceae_MAG_06__testmultiplegenomes.RAST.CDS.1609, Tepidimicrobiaceae_MAG_06__testmultiplegenomes.RAST.CDS.1600, Tepidimicrobiaceae_MAG_06__testmultiplegenomes.RAST.CDS.1407, Tepidimicrobiaceae_MAG_06__testmultiplegenomes.RAST.CDS.1045, Tepidimicrobiaceae_MAG_06__testmultiplegenomes.RAST.CDS.157, Tepidimicrobiaceae_MAG_06__testmultiplegenomes.RAST.CDS.430, Tepidimicrobiaceae_MAG_06__testmultiplegenomes.RAST.CDS.390